# Fatty acid degradation - Acetivibrio thermocellus DSM 1313
KEGG pathway ctx00071
Organism: Acetivibrio thermocellus DSM 1313 (Prokaryotes > Bacteria > Clostridia > Acetivibrio)
The steps and any description are KEGG's general ones. This genome's genes are matched to them by orthology.
Class: Metabolism > Lipid metabolism

Reactions
* Hexadecanoic acid <=> Palmitoyl-CoA. ATP + Hexadecanoic acid + CoA <=> AMP + Palmitoyl-CoA + Diphosphate (R01280, EC 6.2.1.3). Catalysed by long-chain-fatty-acid---CoA ligase: Clo1313_0677, Clo1313_1024, Clo1313_2099.
* Primary alcohol <=> Aldehyde. Primary alcohol + NAD+ <=> Aldehyde + NADH + H+ (R00623, EC 1.1.1.1). Catalysed by acetaldehyde dehydrogenase / alcohol dehydrogenase: Clo1313_1798.
* Aldehyde <=> Fatty acid. Aldehyde + NAD+ + H2O <=> Fatty acid + NADH + H+ (R00631, EC 1.2.1.3). Catalysed by aldehyde dehydrogenase (NAD+): Clo1313_2911.

Modules complete in this genome
* beta-Oxidation, acyl-CoA synthesis (M00086)
